Cylindrospermopsis_raciborskii_CS-505_net_KBase_model (jackmeersman/ComputationalBiologyResearch): genome-scale metabolic model of Cylindrospermopsis raciborskii
File Cylindrospermopsis_raciborskii_CS-505.xml in the GitHub repository jackmeersman/ComputationalBiologyResearch.

The model has 1230 reactions, 1348 metabolites and 690 genes. Metabolites by compartment: cytosol_0 1206, extracellular_0 142.
The model file names no subsystems; reactions are grouped by the subsystem or pathway that their identifiers have in BiGG, VMH, KEGG or MetaCyc, so a group may be only a fragment of its pathway.

Subsystems (reactions, genes):
- Reactions with no subsystem: 347, 287
- Transport: 87, 71
- Exchange and demand reactions: 73, 0
- Porphyrin and chlorophyll metabolism: 45, 40
- Pyrimidine metabolism: 42, 34
- Purine metabolism: 39, 39
- Fatty acid biosynthesis: 27, 21
- Arginine and proline metabolism: 25, 21
- Glycolysis / Gluconeogenesis: 21, 28
- Phenylalanine, tyrosine and tryptophan biosynthesis: 18, 19
- Glycine, serine and threonine metabolism: 18, 25
- Amino sugar and nucleotide sugar metabolism: 18, 24
- Folate biosynthesis: 16, 18
- Lipopolysaccharide biosynthesis: 16, 7
- Ubiquinone and other terpenoid-quinone biosynthesis: 15, 15
- Cysteine and methionine metabolism: 14, 13
- Alanine, aspartate and glutamate metabolism: 14, 15
- Histidine metabolism: 14, 17
- Terpenoid backbone biosynthesis: 14, 10
- Nicotinate and nicotinamide metabolism: 14, 17
- Valine, leucine and isoleucine biosynthesis: 12, 9
- Vitamin B6 metabolism: 11, 8
- Pantothenate and CoA biosynthesis: 11, 9
- Pentose phosphate pathway: 11, 14
- Starch and sucrose metabolism: 10, 8
- One carbon pool by folate: 10, 6
- Glyoxylate and dicarboxylate metabolism: 10, 9
- Riboflavin metabolism: 8, 5
- Glycerophospholipid metabolism: 8, 9
- Naphthalene degradation: 8, 3
- Peptidoglycan biosynthesis: 7, 5
- Lysine degradation: 7, 4
- Citrate cycle (TCA cycle): 7, 8
- Propanoate metabolism: 7, 4
- Lysine biosynthesis: 7, 5
- Pyruvate metabolism: 7, 10
- Glutathione metabolism: 6, 10
- Fructose and mannose metabolism: 6, 8
- Anthocyanin biosynthesis: 6, 1
- Phenylalanine metabolism: 6, 6
- Streptomycin biosynthesis: 5, 9
- Tryptophan metabolism: 5, 2
- Thiamine metabolism: 5, 5
- beta-Alanine metabolism: 5, 7
- Nitrogen metabolism: 5, 7
- Steroid biosynthesis: 5, 3
- Carbon fixation in photosynthetic organisms: 5, 7
- Galactose metabolism: 5, 10
- Tyrosine metabolism: 5, 4
- Pentose and glucuronate interconversions: 4, 4
- Primary bile acid biosynthesis: 4, 4
- Phenylpropanoid biosynthesis: 4, 1
- D-Glutamine and D-glutamate metabolism: 4, 5
- Benzoate degradation: 4, 3
- Biotin metabolism: 4, 3
- Inositol phosphate metabolism: 4, 4
- Limonene and pinene degradation: 3, 3
- Methane metabolism: 3, 4
- Taurine and hypotaurine metabolism: 3, 3
- Glycerolipid metabolism: 3, 4
- Ascorbate and aldarate metabolism: 3, 5
- Geraniol degradation: 3, 1
- Valine, leucine and isoleucine degradation: 3, 2
- Drug metabolism - other enzymes: 3, 3
- Polycyclic aromatic hydrocarbon degradation: 3, 3
- Chloroalkane and chloroalkene degradation: 3, 2
- Drug metabolism - cytochrome P450: 3, 1
- Chlorocyclohexane and chlorobenzene degradation: 2, 1
- Phosphonate and phosphinate metabolism: 2, 2
- Carbon fixation pathways in prokaryotes: 2, 4
- Ether lipid metabolism: 2, 1
- Aminobenzoate degradation: 2, 10
- superpathway of chorismate metabolism: 2, 1
- Butanoate metabolism: 2, 7
- Lipid A-core biosynthesis (E. coli K-12): 2, 1
- sophoraflavanone G biosynthesis: 2, 2
- adenosylcobalamin biosynthesis II (aerobic): 2, 2
- D-Alanine metabolism: 2, 1
- aerobic respiration I (cytochrome c): 2, 6
- Xylene degradation: 2, 2
- Carotenoid biosynthesis: 2, 1
- Sulfur metabolism: 2, 2
- Zeatin biosynthesis: 2, 1
- long-chain fatty acid activation: 2, 6
- Flavone and flavonol biosynthesis: 1, 1
- superpathway of purines degradation in plants: 1, 1
- Ethylbenzene degradation: 1, 2
- (aminomethyl)phosphonate degradation: 1, 1
- pyruvate fermentation to opines: 1, 1
- citrate lyase activation: 1, 1
- catechol degradation to beta-ketoadipate: 1, 1
- superpathway of phospholipid biosynthesis I (bacteria): 1, 2
- Clavulanic acid biosynthesis: 1, 1
- Synthesis and degradation of ketone bodies: 1, 1
- Lipoic acid metabolism: 1, 1
- succinoglycan biosynthesis: 1, 3
- Indole alkaloid biosynthesis: 1, 1
- DDT degradation: 1, 2
- 2-deoxy-D-glucose 6-phosphate degradation: 1, 1
- superoxide radicals degradation: 1, 1
- rubber biosynthesis: 1, 1
- Polyketide sugar unit biosynthesis: 1, 1
- glycerol degradation V: 1, 3
- Fatty Acid Degradation: 1, 1
- erythro-tetrahydrobiopterin biosynthesis I: 1, 1
- heterolactic fermentation: 1, 1
- superpathway of phospholipid biosynthesis II (plants): 1, 1
- ATP biosynthesis: 1, 6
- Dioxin degradation: 1, 2
- Penicillin and cephalosporin biosynthesis: 1, 1
- Caprolactam degradation: 1, 1
- 4-hydroxyphenylacetate degradation: 1, 1
- Cyanoamino acid metabolism: 1, 1
- ophiobolin F biosynthesis: 1, 1
- enterobacterial common antigen biosynthesis: 1, 2
- Fluorobenzoate degradation: 1, 1
- Metabolism of xenobiotics by cytochrome P450: 1, 1
- Glycosphingolipid biosynthesis - ganglio series: 1, 1
- Retinol metabolism: 1, 1
- L-lysine biosynthesis V: 1, 1
- Sesquiterpenoid and triterpenoid biosynthesis: 1, 1
- Atrazine degradation: 1, 1
- arsenic detoxification (mammals): 1, 1
- superpathway of histidine, purine, and pyrimidine biosynthesis: 1, 1
- sedoheptulose bisphosphate bypass: 1, 1
- pyruvate fermentation to ethanol II: 1, 1
- L-cysteine degradation III: 1, 1
- pentose phosphate pathway (oxidative branch) I: 1, 1
- 2'-deoxymugineic acid phytosiderophore biosynthesis: 1, 1
- L-leucine degradation I: 1, 0
- L-isoleucine degradation I: 1, 0
- D-arabinose degradation II: 1, 0

Biomass reaction GramNegativeBiomass auto biomass: 0.0128929 dCTP + 0.285438 L-Lysine + 0.00309647 fe3 + 0.010648 Diisoheptadecanoylphosphatidylglycerol + 35.5403 H2O + 0.00309647 Sulfate + 0.200831 L-Asparagine + 0.50987 Glycine + 0.375389 L-Leucine + 0.00309647 Pyridoxal phosphate + 0.0761465 L-Cysteine + 0.00309647 Zn2+ + 0.00309647 NADP + RNA transcription + 0.200831 L-Aspartate + 0.010648 Anteisoheptadecanoylcardiolipin (B. subtilis) + 0.010648 Diisoheptadecanoylphosphatidylethanolamine + 0.00309647 FAD + 0.010648 Phosphatidylglycerol dioctadecanoyl + 0.211073 L-Threonine + 0.0908319 UTP + 0.00309647 TPP + 0.00309647 Fe2+ + 0.00309647 10-Formyltetrahydrofolate + 0.00309647 K+ + 0.0191517 dATP + 0.0472019 L-Tryptophan + 0.0128929 dGTP + 0.00309647 Ubiquinone-8 + 0.010648 Dianteisoheptadecanoylphosphatidylethanolamine + 0.00309647 ACP + 0.0250106 Bactoprenyl diphosphate + 0.179456 L-Serine + 0.184355 L-Proline + 0.00309647 S-Adenosyl-L-methionine + 0.010648 phosphatidylethanolamine dioctadecanoyl + 0.00309647 Menaquinone 8 + 0.010648 Dianteisoheptadecanoylphosphatidylglycerol + 0.00309647 GSH + 0.154519 L-Phenylalanine + 0.00309647 CoA + 0.00309647 NAD + 0.246697 L-Arginine + 0.010648 Stearoylcardiolipin (B. subtilis) + 0.00309647 Calomide + 0.00309647 Spermidine + 0.00309647 Mg + 0.00309647 Cu2+ + 0.127801 L-Methionine + Protein biosynthesis + 0.120677 L-Tyrosine + 0.00309647 Heme + 0.241799 L-Isoleucine + 0.219088 L-Glutamate + 0.352233 L-Valine + 0.010648 Isoheptadecanoylcardiolipin (B. subtilis) + 0.00309647 Cl- + 0.00309647 5-Methyltetrahydrofolate + 0.00309647 Tetrahydrofolate + 0.427934 L-Alanine + 0.0792636 L-Histidine + 0.0250106 core oligosaccharide lipid A + 0.0250106 Peptidoglycan polymer (n subunits) + 0.00309647 Co2+ + 0.00309647 Ca2+ + 0.135407 GTP + 0.00309647 Mn2+ + DNA replication + 0.219088 L-Glutamine + 0.0841036 CTP + 0.00309647 Siroheme + 0.0191517 TTP + 0.00309647 Riboflavin + 0.00309647 2-Demethylmenaquinone 8 + 40.1102 ATP + 0.00309647 Putrescine => 39.9969 Phosphate + 40 H+ + 0.00309647 Dimethylbenzimidazole + 0.484607 PPi + 0.00309647 Cobinamide + Biomass + 0.00309647 apo-ACP + 0.0250106 Peptidoglycan polymer (n-1 subunits) + 40 ADP